Pathway: Biosynthesis of nucleotide sugars - Chlamydia psittaci 01DC11
KEGG pathway chs01250
Organism: Chlamydia psittaci 01DC11 (Prokaryotes > Bacteria > Chlamydiota > Chlamydia)
Genes are placed on KEGG's reference pathway by orthology. The organism may not use every step.
Class: Pathway map

UDP-GlcNAc biosynthesis, prokaryotes, Fru-6P => UDP-GlcNAc (module M00909, complete in this genome):
(1) D-Fructose 6-phosphate => D-Glucosamine 6-phosphate. L-Glutamine + D-Fructose 6-phosphate <=> L-Glutamate + D-Glucosamine 6-phosphate (R00768, EC 2.6.1.16). Catalysed by glutamine---fructose-6-phosphate transaminase (isomerizing): glmS (CPS0A_0855).
(2) D-Glucosamine 6-phosphate => alpha-D-Glucosamine 1-phosphate. alpha-D-Glucosamine 1-phosphate <=> D-Glucosamine 6-phosphate (R02060, EC 5.4.2.10). Catalysed by phosphoglucosamine mutase: glmM (CPS0A_0856).
(3) alpha-D-Glucosamine 1-phosphate => N-Acetyl-alpha-D-glucosamine 1-phosphate. Acetyl-CoA + alpha-D-Glucosamine 1-phosphate <=> CoA + N-Acetyl-alpha-D-glucosamine 1-phosphate (R05332, EC 2.3.1.157). Catalysed by glucosamine-1-phosphate N-acetyltransferase: CPS0A_1091.
(4) N-Acetyl-alpha-D-glucosamine 1-phosphate => UDP-N-acetyl-alpha-D-glucosamine. UTP + N-Acetyl-alpha-D-glucosamine 1-phosphate <=> Diphosphate + UDP-N-acetyl-alpha-D-glucosamine (R00416, EC 2.7.7.23). Catalysed by UDP-N-acetylglucosamine/UDP-N-acetylgalactosamine diphosphorylase: CPS0A_0987.

UDP-MurNAc biosynthesis, Fru-6P => UDP-MurNAc (module M00995, partly present):
(1) D-Fructose 6-phosphate => D-Glucosamine 6-phosphate. Reaction R00768 (glmS), as in step 1 of module M00909.
(2) D-Glucosamine 6-phosphate => alpha-D-Glucosamine 1-phosphate. Reaction R02060 (glmM), as in step 2 of module M00909.
(3) alpha-D-Glucosamine 1-phosphate => N-Acetyl-alpha-D-glucosamine 1-phosphate. Reaction R05332 (CPS0A_1091), as in step 3 of module M00909.
(4) N-Acetyl-alpha-D-glucosamine 1-phosphate => UDP-N-acetyl-alpha-D-glucosamine. Reaction R00416 (CPS0A_0987), as in step 4 of module M00909.
(5) UDP-N-acetyl-alpha-D-glucosamine => UDP-N-acetyl-3-(1-carboxyvinyl)-D-glucosamine. Phosphoenolpyruvate + UDP-N-acetyl-alpha-D-glucosamine <=> UDP-N-acetyl-3-(1-carboxyvinyl)-D-glucosamine + Orthophosphate (R00660, EC 2.5.1.7). Catalysed by UDP-N-acetylglucosamine 1-carboxyvinyltransferase: murA (CPS0A_0199).
(6) UDP-N-acetyl-3-(1-carboxyvinyl)-D-glucosamine => UDP-N-acetylmuramate. UDP-N-acetylmuramate + NAD+ <=> UDP-N-acetyl-3-(1-carboxyvinyl)-D-glucosamine + NADH + H+ (R03191, EC 1.3.1.98). Catalysed by UDP-N-acetylmuramate dehydrogenase: murB (CPS0A_0839). Alternatively: UDP-N-acetylmuramate + NADP+ <=> UDP-N-acetyl-3-(1-carboxyvinyl)-D-glucosamine + NADPH + H+ (R03192, EC 1.3.1.98). Catalysed by UDP-N-acetylmuramate dehydrogenase: murB.

CMP-KDO biosynthesis, ribulose-5P => CMP-KDO (module M00063, partly present):
(1) D-Ribulose 5-phosphate => D-Arabinose 5-phosphate. D-Arabinose 5-phosphate <=> D-Ribulose 5-phosphate (R01530, EC 5.3.1.13). Catalysed by arabinose-5-phosphate isomerase: CPS0A_0251.
(2) D-Arabinose 5-phosphate => 3-Deoxy-D-manno-octulosonate 8-phosphate. 3-Deoxy-D-manno-octulosonate 8-phosphate + Orthophosphate <=> Phosphoenolpyruvate + D-Arabinose 5-phosphate + H2O (R03254, EC 2.5.1.55). Catalysed by 2-dehydro-3-deoxyphosphooctonate aldolase (KDO 8-P synthase): kdsA (CPS0A_0025).
(3) 3-Deoxy-D-manno-octulosonate 8-phosphate => 3-Deoxy-D-manno-octulosonate. Reaction R03350. No gene is listed for this step.
(4) 3-Deoxy-D-manno-octulosonate => CMP-3-deoxy-D-manno-octulosonate. CTP + 3-Deoxy-D-manno-octulosonate <=> Diphosphate + CMP-3-deoxy-D-manno-octulosonate (R03351, EC 2.7.7.38). Catalysed by 3-deoxy-manno-octulosonate cytidylyltransferase (CMP-KDO synthetase): kdsB (CPS0A_0645).

Further reactions:
- D-Mannose 6-phosphate <=> D-Mannose 1-phosphate (R01818, EC 5.4.2.8). Catalysed by phosphomannomutase: CPS0A_0379.
- N-Acetyl-alpha-D-galactosamine 1-phosphate => UDP-N-acetyl-D-galactosamine. UTP + N-Acetyl-alpha-D-galactosamine 1-phosphate <=> Diphosphate + UDP-N-acetyl-D-galactosamine (R10183, EC 2.7.7.83). Catalysed by UDP-N-acetylglucosamine/UDP-N-acetylgalactosamine diphosphorylase: CPS0A_0987.
- D-Glucose 1-phosphate => ADP-glucose. ATP + D-Glucose 1-phosphate <=> Diphosphate + ADP-glucose (R00948, EC 2.7.7.27). Catalysed by glucose-1-phosphate adenylyltransferase: glgC (CPS0A_0154).
- alpha-D-Glucose 6-phosphate <=> D-Fructose 6-phosphate (R13199, EC 5.3.1.9). Catalysed by glucose-6-phosphate isomerase: CPS0A_0799.

Modules complete in this genome:
- UDP-GlcNAc biosynthesis, prokaryotes, Fru-6P => UDP-GlcNAc (M00909)
